EMBL GEMs Actinomyces hongkongensis HKU8: Glycerophospholipid metabolism
Organism: Actinomyces hongkongensis HKU8
60 reactions and 9 genes.
The model file names no subsystems; reactions are grouped by the subsystem or pathway that their identifiers have in BiGG, VMH, KEGG or MetaCyc, so a group may be only a fragment of its pathway.

reaction | equation | compartment | EC | gene rule | PMID
2AGPEAT120: 2-acyl-glycerophospho-ethanolamine acyltransferase (n-C12:0) | 2-Acyl-sn-glycero-3-phosphoethanolamine (n-C12:0) + ATP + Dodecanoate (n-C12:0) -> AMP + Phosphatidylethanolamine (didodecanoyl, n-C12:0) + Diphosphate | cytosol | - | - | -
2AGPEAT140: 2-acyl-glycerophospho-ethanolamine acyltransferase (n-C14:0) | 2-Acyl-sn-glycero-3-phosphoethanolamine (n-C14:0) + ATP + Tetradecanoate (n-C14:0) -> AMP + Phosphatidylethanolamine (ditetradecanoyl, n-C14:0) + Diphosphate | cytosol | - | - | -
2AGPEAT141: 2-acyl-glycerophospho-ethanolamine acyltransferase (n-C14:1) | 2-Acyl-sn-glycero-3-phosphoethanolamine (n-C14:1) + ATP + Tetradecenoate (n-C14:1) -> AMP + Phosphatidylethanolamine (ditetradec-7-enoyl, n-C14:1) + Diphosphate | cytosol | - | - | -
2AGPEAT161: 2-acyl-glycerophospho-ethanolamine acyltransferase (n-C16:1) | 2-Acyl-sn-glycero-3-phosphoethanolamine (n-C16:1) + ATP + Hexadecenoate (n-C16:1) -> AMP + Phosphatidylethanolamine (dihexadec-9enoyl, n-C16:1) + Diphosphate | cytosol | - | - | -
2AGPEAT180: 2-acyl-glycerophospho-ethanolamine acyltransferase (n-C18:0) | 2-Acyl-sn-glycero-3-phosphoethanolamine (n-C18:0) + ATP + Octadecanoate (n-C18:0) -> AMP + Phosphatidylethanolamine (dioctadecanoyl, n-C18:0) + Diphosphate | cytosol | 2.3.1.40 | - | -
2AGPEAT181: 2-acyl-glycerophospho-ethanolamine acyltransferase (n-C18:1) | 2-Acyl-sn-glycero-3-phosphoethanolamine (n-C18:1) + ATP + Octadecenoate (n-C18:1) -> AMP + Phosphatidylethanolamine (dioctadec-11-enoyl, n-C18:1) + Diphosphate | cytosol | - | - | -
2AGPGAT161: 2-acyl-glycerophospho-glycerol acyltransferase (n-C16:1) | 2-Acyl-sn-glycero-3-phosphoglycerol (n-C16:1) + ATP + Hexadecenoate (n-C16:1) -> AMP + Phosphatidylglycerol (dihexadec-9-enoyl, n-C16:1) + Diphosphate | cytosol | - | - | -
2AGPGAT180: 2-acyl-glycerophospho-glycerol acyltransferase (n-C18:0) | 2-Acyl-sn-glycero-3-phosphoglycerol (n-C18:0) + ATP + Octadecanoate (n-C18:0) -> AMP + Phosphatidylglycerol (dioctadecanoyl, n-C18:0) + Diphosphate | cytosol | - | - | -
2AGPGAT181: 2-acyl-glycerophospho-glycerol acyltransferase (n-C18:1) | 2-Acyl-sn-glycero-3-phosphoglycerol (n-C18:1) + ATP + Octadecenoate (n-C18:1) -> AMP + Phosphatidylglycerol (dioctadec-11-enoyl, n-C18:1) + Diphosphate | cytosol | - | - | -
DAGK120: Diacylglycerol kinase (n-C12:0) | 1,2-Diacyl-sn-glycerol (didodecanoyl, n-C12:0) + ATP -> ADP + H+ + 1,2-didodecanoyl-sn-glycerol 3-phosphate | cytosol | - | - | -
DASYN120: CDP-diacylglycerol synthetase (n-C12:0) | CTP + H+ + 1,2-didodecanoyl-sn-glycerol 3-phosphate -> CDP-1,2-didodecanoylglycerol + Diphosphate | cytosol | 2.7.7.41 | - | -
PGSA120: Phosphatidylglycerol synthase (n-C12:0) | CDP-1,2-didodecanoylglycerol + Glycerol 3-phosphate -> CMP + H+ + Phosphatidylglycerophosphate (didodecanoyl, n-C12:0) | cytosol | 2.7.8.5 | - | -
PGPP120: Phosphatidylglycerol phosphate phosphatase (n-C14:0) | H2O + Phosphatidylglycerophosphate (didodecanoyl, n-C12:0) -> Phosphatidylglycerol (didodecanoyl, n-C12:0) + Phosphate | cytosol | 3.1.3.27 | - | -
DAGK141: Diacylglycerol kinase (n-C14:1) | 1,2-Diacyl-sn-glycerol (ditetradec-7-enoyl, n-C14:1) + ATP -> ADP + H+ + 1,2-ditetradec-7-enoyl-sn-glycerol 3-phosphate | cytosol | - | - | -
DASYN141: CDP-diacylglycerol synthetase (n-C14:1) | CTP + H+ + 1,2-ditetradec-7-enoyl-sn-glycerol 3-phosphate -> CDP-1,2-ditetradec-7-enoylglycerol + Diphosphate | cytosol | 2.7.7.41 | - | -
PGSA141: Phosphatidylglycerol synthase (n-C14:1) | CDP-1,2-ditetradec-7-enoylglycerol + Glycerol 3-phosphate -> CMP + H+ + Phosphatidylglycerophosphate (ditetradec-7-enoyl, n-C14:1) | cytosol | - | - | -
PGPP141: Phosphatidylglycerol phosphate phosphatase (n-C14:1) | H2O + Phosphatidylglycerophosphate (ditetradec-7-enoyl, n-C14:1) -> Phosphatidylglycerol (ditetradec-7-enoyl, n-C14:1) + Phosphate | cytosol | - | - | -
DAGK160: Diacylglycerol kinase (n-C16:0) | 1,2-Diacyl-sn-glycerol (dihexadecanoyl, n-C16:0) + ATP -> ADP + H+ + 1,2-dihexadecanoyl-sn-glycerol 3-phosphate | cytosol | 2.7.1.107 | - | -
DASYN160: CDP-diacylglycerol synthetase (n-C16:0) | CTP + H+ + 1,2-dihexadecanoyl-sn-glycerol 3-phosphate -> CDP-1,2-dihexadecanoylglycerol + Diphosphate | cytosol | 2.7.7.41 | - | -
CDPPT160 | CDP-1,2-dihexadecanoylglycerol + Myo-Inositol -> CMP + H+ + Phosphatidyl 1D myo inositol | cytosol | - | WP_009400061.1 | -
PGSA160: Phosphatidylglycerol synthase (n-C16:0) | CDP-1,2-dihexadecanoylglycerol + Glycerol 3-phosphate -> CMP + H+ + Phosphatidylglycerophosphate (dihexadecanoyl, n-C16:0) | cytosol | 2.7.8.5 | WP_009743100.1 | -
PGPP160: Phosphatidylglycerol phosphate phosphatase (n-C16:0) | H2O + Phosphatidylglycerophosphate (dihexadecanoyl, n-C16:0) -> Phosphatidylglycerol (dihexadecanoyl, n-C16:0) + Phosphate | cytosol | 3.1.3.27 | - | -
PSSA160: Phosphatidylserine syntase (n-C16:0) | CDP-1,2-dihexadecanoylglycerol + L-Serine -> CMP + H+ + Phosphatidylserine (dihexadecanoyl, n-C16:0) | cytosol | 2.7.8.8 | - | -
PSD160: Phosphatidylserine decarboxylase (n-C16:0) | H+ + Phosphatidylserine (dihexadecanoyl, n-C16:0) -> CO2 + Phosphatidylethanolamine (dihexadecanoyl, n-C16:0) | cytosol | 4.1.1.65 | - | -
LPLIPAL2E160: Lysophospholipase L2 (2-acylglycerophosphoethanolamine, n-C16:0) | 2-Acyl-sn-glycero-3-phosphoethanolamine (n-C16:0) + H2O -> Sn-Glycero-3-phosphoethanolamine + H+ + Hexadecanoate (n-C16:0) | cytosol | 3.1.1.5 | WP_009744477.1 | -
GPDDA2: Glycerophosphodiester phosphodiesterase (Glycerophosphoethanolamine) | Sn-Glycero-3-phosphoethanolamine + H2O -> Ethanolamine + Glycerol 3-phosphate + H+ | cytosol | 3.1.4.46 | WP_009743305.1 or WP_009743693.1 | -
G3PAT140: Glycerol-3-phosphate acyltransferase (C14:0) | Glycerol 3-phosphate + Myristoyl-ACP (n-C14:0ACP) -> 1-tetradecanoyl-sn-glycerol 3-phosphate + Acyl carrier protein | cytosol | 2.3.1.15 | - | -
AGPAT140: 1-tetradecanoyl-sn-glycerol 3-phosphate O-acyltransferase (n-C14:0) | 1-tetradecanoyl-sn-glycerol 3-phosphate + Myristoyl-ACP (n-C14:0ACP) -> Acyl carrier protein + 1,2-ditetradecanoyl-sn-glycerol 3-phosphate | cytosol | 2.3.1.51 | - | -
DASYN140: CDP-diacylglycerol synthetase (n-C14:0) | CTP + H+ + 1,2-ditetradecanoyl-sn-glycerol 3-phosphate -> CDP-1,2-ditetradecanoylglycerol + Diphosphate | cytosol | 2.7.7.41 | - | -
PGSA140: Phosphatidylglycerol synthase (n-C14:0) | CDP-1,2-ditetradecanoylglycerol + Glycerol 3-phosphate -> CMP + H+ + Phosphatidylglycerophosphate (ditetradecanoyl, n-C14:0) | cytosol | - | - | -
PGPP140: Phosphatidylglycerol phosphate phosphatase (n-C14:0) | H2O + Phosphatidylglycerophosphate (ditetradecanoyl, n-C14:0) -> Phosphatidylglycerol (ditetradecanoyl, n-C14:0) + Phosphate | cytosol | - | - | -
G3PAT160: Glycerol-3-phosphate acyltransferase (C16:0) | Glycerol 3-phosphate + Palmitoyl-ACP (n-C16:0ACP) -> 1-hexadecanoyl-sn-glycerol 3-phosphate + Acyl carrier protein | cytosol | 2.3.1.15 | - | -
AGPAT160: 1-hexadecanoyl-sn-glycerol 3-phosphate O-acyltransferase (n-C16:0) | 1-hexadecanoyl-sn-glycerol 3-phosphate + Palmitoyl-ACP (n-C16:0ACP) -> Acyl carrier protein + 1,2-dihexadecanoyl-sn-glycerol 3-phosphate | cytosol | 2.3.1.51 | WP_009743220.1 | -
G3PD1: Glycerol-3-phosphate dehydrogenase (NAD) | Glycerol 3-phosphate + NAD+ <-> Dihydroxyacetone phosphate + H+ + NADH | cytosol | 1.1.1.94 | WP_034255176.1 | -
PGPP160pp: Phosphatidylglycerol phosphate phosphatase (periplasm, n-C16:0) | H2O + Phosphatidylglycerophosphate (dihexadecanoyl, n-C16:0) -> Phosphatidylglycerol (dihexadecanoyl, n-C16:0) + Phosphate | periplasm | 3.1.3.27 | - | -
CLPNS160pp: Cardiolipin synthase (periplasmic, n-C16:0) | 2 Phosphatidylglycerol (dihexadecanoyl, n-C16:0) <-> Cardiolipin (tetrahexadecanoyl, n-C16:0) + Glycerol | periplasm | - | WP_009743953.1 or WP_034255157.1 | -
CLPNH160pp: Cardiolipin hydrolase (periplasm, n-C16:0) | Cardiolipin (tetrahexadecanoyl, n-C16:0) + H2O -> H+ + 1,2-dihexadecanoyl-sn-glycerol 3-phosphate + Phosphatidylglycerol (dihexadecanoyl, n-C16:0) | periplasm | - | - | -
PLIPA2A160pp: Phospholipase A2 (phosphatidate, n-C16:0) (periplasm) | H2O + 1,2-dihexadecanoyl-sn-glycerol 3-phosphate -> 1-hexadecanoyl-sn-glycerol 3-phosphate + H+ + Hexadecanoate (n-C16:0) | periplasm | 3.1.1.4 | - | -
LPLIPAL1A160pp: Lysophospholipase L1 (2-acylglycerophosphotidate, n-C16:0) (periplasm) | 1-hexadecanoyl-sn-glycerol 3-phosphate + H2O -> Glycerol 3-phosphate + H+ + Hexadecanoate (n-C16:0) | periplasm | 3.1.1.5 | - | -
CLPNS120pp: Cardiolipin synthase (periplasmic, n-C12:0) | 2 Phosphatidylglycerol (didodecanoyl, n-C12:0) <-> Cardiolipin (tetradodecanoyl, n-C12:0) + Glycerol | periplasm | - | WP_009743953.1 or WP_034255157.1 | -
CLPNH120pp: Cardiolipin hydrolase (periplasm, n-C12:0) | Cardiolipin (tetradodecanoyl, n-C12:0) + H2O -> H+ + 1,2-didodecanoyl-sn-glycerol 3-phosphate + Phosphatidylglycerol (didodecanoyl, n-C12:0) | periplasm | - | - | -
PAPA120pp: Phosphatidate phosphatase (periplasmic, n-C12:0) | H2O + 1,2-didodecanoyl-sn-glycerol 3-phosphate -> 1,2-Diacyl-sn-glycerol (didodecanoyl, n-C12:0) + Phosphate | periplasm | - | - | -
CLPNS140pp: Cardiolipin synthase (periplasmic, n-C14:0) | 2 Phosphatidylglycerol (ditetradecanoyl, n-C14:0) <-> Cardiolipin (tetratetradecanoyl, n-C14:0) + Glycerol | periplasm | - | WP_009743953.1 or WP_034255157.1 | -
CLPNH140pp: Cardiolipin hydrolase (periplasm, n-C14:0) | Cardiolipin (tetratetradecanoyl, n-C14:0) + H2O -> H+ + 1,2-ditetradecanoyl-sn-glycerol 3-phosphate + Phosphatidylglycerol (ditetradecanoyl, n-C14:0) | periplasm | - | - | -
PLIPA2A140pp: Phospholipase A2 (phosphatidate, n-C14:0) (periplasm) | H2O + 1,2-ditetradecanoyl-sn-glycerol 3-phosphate -> 1-tetradecanoyl-sn-glycerol 3-phosphate + H+ + Tetradecanoate (n-C14:0) | periplasm | 3.1.1.4 | - | -
LPLIPAL1A140pp: Lysophospholipase L1 (2-acylglycerophosphotidate, n-C14:0) (periplasm) | 1-tetradecanoyl-sn-glycerol 3-phosphate + H2O -> Glycerol 3-phosphate + H+ + Tetradecanoate (n-C14:0) | periplasm | 3.1.1.5 | - | -
CLPNS141pp: Cardiolipin synthase (periplasmic, n-C14:1) | 2 Phosphatidylglycerol (ditetradec-7-enoyl, n-C14:1) <-> Cardiolipin (tetratetradec-7-enoyl, n-C14:1) + Glycerol | periplasm | - | WP_009743953.1 or WP_034255157.1 | -
CLPNH141pp: Cardiolipin hydrolase (periplasm, n-C14:1) | Cardiolipin (tetratetradec-7-enoyl, n-C14:1) + H2O -> H+ + 1,2-ditetradec-7-enoyl-sn-glycerol 3-phosphate + Phosphatidylglycerol (ditetradec-7-enoyl, n-C14:1) | periplasm | - | - | -
PAPA141pp: Phosphatidate phosphatase (periplasmic, n-C14:1) | H2O + 1,2-ditetradec-7-enoyl-sn-glycerol 3-phosphate -> 1,2-Diacyl-sn-glycerol (ditetradec-7-enoyl, n-C14:1) + Phosphate | periplasm | - | - | -
PLIPA1E120pp: Phospholipase A1 (phosphatidylethanolamine, n-C12:0) (periplasm) | H2O + Phosphatidylethanolamine (didodecanoyl, n-C12:0) -> 2-Acyl-sn-glycero-3-phosphoethanolamine (n-C12:0) + Dodecanoate (n-C12:0) + H+ | periplasm | - | - | -
PLIPA1E140pp: Phospholipase A1 (phosphatidylethanolamine, n-C14:0) (periplasm) | H2O + Phosphatidylethanolamine (ditetradecanoyl, n-C14:0) -> 2-Acyl-sn-glycero-3-phosphoethanolamine (n-C14:0) + H+ + Tetradecanoate (n-C14:0) | periplasm | - | - | -
PLIPA1E141pp: Phospholipase A1 (phosphatidylethanolamine, n-C14:1) (periplasm) | H2O + Phosphatidylethanolamine (ditetradec-7-enoyl, n-C14:1) -> 2-Acyl-sn-glycero-3-phosphoethanolamine (n-C14:1) + H+ + Tetradecenoate (n-C14:1) | periplasm | - | - | -
PLIPA1E160pp: Phospholipase A1 (phosphatidylethanolamine, n-C16:0) (periplasm) | H2O + Phosphatidylethanolamine (dihexadecanoyl, n-C16:0) -> 2-Acyl-sn-glycero-3-phosphoethanolamine (n-C16:0) + H+ + Hexadecanoate (n-C16:0) | periplasm | 3.1.1.32 | - | -
PLIPA1E161pp: Phospholipase A1 (phosphatidylethanolamine, n-C16:1) (periplasm) | H2O + Phosphatidylethanolamine (dihexadec-9enoyl, n-C16:1) -> 2-Acyl-sn-glycero-3-phosphoethanolamine (n-C16:1) + H+ + Hexadecenoate (n-C16:1) | periplasm | - | - | -
PLIPA1E180pp: Phospholipase A1 (phosphatidylethanolamine, n-C18:0) (periplasm) | H2O + Phosphatidylethanolamine (dioctadecanoyl, n-C18:0) -> 2-Acyl-sn-glycero-3-phosphoethanolamine (n-C18:0) + H+ + Octadecanoate (n-C18:0) | periplasm | 3.1.1.32 | - | -
PLIPA1E181pp: Phospholipase A1 (phosphatidylethanolamine, n-C18:1) (periplasm) | H2O + Phosphatidylethanolamine (dioctadec-11-enoyl, n-C18:1) -> 2-Acyl-sn-glycero-3-phosphoethanolamine (n-C18:1) + H+ + Octadecenoate (n-C18:1) | periplasm | - | - | -
PLIPA1G161pp: Phospholipase A1 (phosphatidylglycerol, n-C16:1) (periplasm) | H2O + Phosphatidylglycerol (dihexadec-9-enoyl, n-C16:1) -> 2-Acyl-sn-glycero-3-phosphoglycerol (n-C16:1) + H+ + Hexadecenoate (n-C16:1) | periplasm | - | - | -
PLIPA1G180pp: Phospholipase A1 (phosphatidylglycerol, n-C18:0) (periplasm) | H2O + Phosphatidylglycerol (dioctadecanoyl, n-C18:0) -> 2-Acyl-sn-glycero-3-phosphoglycerol (n-C18:0) + H+ + Octadecanoate (n-C18:0) | periplasm | - | - | -
PLIPA1G181pp: Phospholipase A1 (phosphatidylglycerol, n-C18:1) (periplasm) | H2O + Phosphatidylglycerol (dioctadec-11-enoyl, n-C18:1) -> 2-Acyl-sn-glycero-3-phosphoglycerol (n-C18:1) + H+ + Octadecenoate (n-C18:1) | periplasm | - | - | -
SO3R: Sulfite reductase | 5 H+ + 3 NADH + Sulfite -> 3 H2O + Hydrogen sulfide + 3 NAD+ | cytosol | - | - | -